Reactions with no subsystem in Komagataella phaffii GS115 (part 69 of 129)
Subsystem of modelPP_EST (edkerk/pcSecYeastSpecies), a genome-scale metabolic model of Komagataella phaffii GS115. It holds 18090 reactions and 849 genes.

reaction | equation | compartment | EC | gene rule | PMID
PAS_chr2-1_0778_cycle_accumulation: PAS chr2-1 0778 M9 cycle accumulation | PAS_chr2-1_0778_M9_misf → PAS_chr2-1_0778_M9_misf2 | endoplasmic reticulum | - | - | -
PAS_chr2-1_0778_cycle_accumulation_sec_acc_Kar2p_complex: PAS chr2-1 0778 M9 cycle accumulation sec acc kar2p complex | 230 ATP + 230 H2O + PAS_chr2-1_0778_M9_misf2 → 230 ADP + 230 Phosphate + 230 H+ + PAS_chr2-1_0778_M9_misfolding_acc | endoplasmic reticulum | - | - | -
PAS_chr2-1_0785_folding_c: PAS_chr2-1_0785 folding into c | PAS_chr2-1_0785_peptide → PAS_chr2-1_0785_folding | cytoplasm | - | - | -
PAS_chr2-1_0785_misfold_c: PAS_chr2-1_0785 Misfolding | PAS_chr2-1_0785_folding → PAS_chr2-1_0785_misfolding | cytoplasm | - | - | -
PAS_chr2-1_0785_degradation_misfolding_c: PAS_chr2-1_0785 Misfolding | PAS_chr2-1_0785_misfolding → PAS_chr2-1_0785_subunit | cytoplasm | - | - | -
r_PAS_chr2-1_0785_subunit_degradation | 911 H2O + 911 ATP + PAS_chr2-1_0785_subunit → 911 H+ + 911 Phosphate + 28 L-Glutamine + 44 L-Glutamate + 911 ADP + 9 L-Methionine + 43 L-Serine + 50 L-Alanine + 38 L-Aspartate + 47 Glycine + 31 L-Asparagine + 25 L-Arginine + 10 L-Tryptophan + 22 L-Phenylalanine + 61 L-Lysine + 29 L-Tyrosine + 45 L-Threonine + 9 L-Cysteine + 66 L-Leucine + 14 L-Histidine + 56 L-Valine + 22 L-Proline + 53 L-Isoleucine | cytoplasm | - | - | -
PAS_chr2-1_0787_co_translation_TC_sec_SRPC_complex: PAS_chr2-1_0787 signal peptide recognition | PAS_chr2-1_0787_peptide → PAS_chr2-1_0787_translocate_1 | cytoplasm | - | - | -
PAS_chr2-1_0787_co_translation_TC_sec_SRC_complex: PAS_chr2-1_0787 signal peptide recognition | PAS_chr2-1_0787_translocate_1 → PAS_chr2-1_0787_translocate_2 | cytoplasm | - | - | -
PAS_chr2-1_0787_co_translation_TC_sec_SEC61C_complex: Biding of PAS_chr2-1_0787-SRPC-SRC to the translocator SEC61C SRCPC and SRC dissociation | 2 H2O + 2 GTP + PAS_chr2-1_0787_translocate_2 → H+ + 2 Phosphate + 2 GDP + PAS_chr2-1_0787_translocate_3 | cytoplasm | - | - | -
PAS_chr2-1_0787_co_translation_TC_sec_SSH1C_complex: Biding of PAS_chr2-1_0787-SRPC-SRC to the translocator SEC61C alternative SRCPC and SRC dissociation | 2 H2O + 2 GTP + PAS_chr2-1_0787_translocate_2 → H+ + 2 Phosphate + 2 GDP + PAS_chr2-1_0787_translocate_3 | cytoplasm | - | - | -
PAS_chr2-1_0787_OG_EROG_sec_Pmt2p_Pmt5p_Pmt1p_Pmt6p_Pmt4p_complex: PAS_chr2-1_0787_OG_EROG_Pmt2p_Pmt5p_Pmt1p_Pmt6p_Pmt4p_complex ER O-glycosylation | Dolichyl phosphate D-mannose + PAS_chr2-1_0787 → Dolichyl phosphate + PAS_chr2-1_0787_OG_M1 | endoplasmic reticulum | - | - | -
PAS_chr2-1_0787_ERNG_NG_sec_OSTC_complex: PAS_chr2-1_0787_OG_M1_ERNG_NG_OSTC_complex ER N-glycosylation | 8 (Glc)3(GlcNAc)2(Man)9(PP-Dol)1 + PAS_chr2-1_0787_OG_M1 → 8 Dolichyl phosphate + PAS_chr2-1_0787_OG_M1_G3M9 | endoplasmic reticulum | - | - | -
PAS_chr2-1_0787_ERNG_FLI_NG_sec_Cwh41p_complex: PAS_chr2-1_0787_OG_M1_ERNG_FLI_NG_Cwh41p_complex ER Glycan trimming I | 8 H2O + PAS_chr2-1_0787_OG_M1_G3M9 → 8 D-Glucose + PAS_chr2-1_0787_OG_M1_G2M9 | endoplasmic reticulum | - | - | -
PAS_chr2-1_0787_ERNG_FLII_NG_sec_Rot2p_complex: PAS_chr2-1_0787_OG_M1_ERNG_FLII_NG_Rot2p_complex ER Glycan trimming II | 8 H2O + PAS_chr2-1_0787_OG_M1_G2M9 → 8 D-Glucose + PAS_chr2-1_0787_OG_M1_G1M9 | endoplasmic reticulum | - | - | -
PAS_chr2-1_0787_ERNG_FLIII_NG_sec_Rot2p_complex: PAS_chr2-1_0787_OG_M1_ERNG_FLIII_NG_Rot2p_complex ER Glycan trimming III | 8 H2O + PAS_chr2-1_0787_OG_M1_G1M9 → 8 D-Glucose + PAS_chr2-1_0787_OG_M1_M9 | endoplasmic reticulum | - | - | -
PAS_chr2-1_0787_ERNG_FLIV_NG_sec_Mns1p_complex: PAS_chr2-1_0787_OG_M1_ERNG_FLIV_NG_Mns1p_complex ER demanosylation I | 8 H2O + PAS_chr2-1_0787_OG_M1_M9 → 8 D-Mannose + PAS_chr2-1_0787_OG_M1_M8 | endoplasmic reticulum | - | - | -
PAS_chr2-1_0787_COPII_TransM_ERGL1B_sec_Sec12p_Sar1p_Sec23p_Sec24p_Bet1p_Bos1p_complex: PAS_chr2-1_0787_OG_M1_M8_COPII_TransM_ERGL1B_sec_Sec12p_Sar1p_Sec23p_Sec24p_Bet1p_Bos1p_complex Pre budding complex forming for soluble proteins | H2O + GTP + PAS_chr2-1_0787_OG_M1_M8 → Phosphate + H+ + GDP + PAS_chr2-1_0787_OG_M1_M8_COP_coated | endoplasmic reticulum | - | - | -
PAS_chr2-1_0787_COPII_TransM_ERGL1B_sec_Sec12p_Sar1p_Shl23p_Lst1p_Bet1p_Bos1p_complex: PAS_chr2-1_0787_OG_M1_M8_COPII_TransM_ERGL1B_sec_Sec12p_Sar1p_Shl23p_Lst1p_Bet1p_Bos1p_complex Pre budding complex forming for soluble proteins | H2O + GTP + PAS_chr2-1_0787_OG_M1_M8 → Phosphate + H+ + GDP + PAS_chr2-1_0787_OG_M1_M8_COP_coated | endoplasmic reticulum | - | - | -
PAS_chr2-1_0787_misfold_ERAD_sec_Kar2p_complex: PAS chr2-1 0787 OG M1 M9 ERAD misfold sec Kar2p complex | 16 ATP + 16 H2O + PAS_chr2-1_0787_OG_M1_M9 → 16 ADP + 16 Phosphate + 16 H+ + PAS_chr2-1_0787_OG_M1_M9_misf | endoplasmic reticulum | - | - | -
PAS_chr2-1_0787_ERAD2B: PAS chr2-1 0787 OG M1 M9 ERAD2B | PAS_chr2-1_0787_OG_M1_M9_misf → PAS_chr2-1_0787_OG_M1_M9_misf_G1 | endoplasmic reticulum | - | - | -
PAS_chr2-1_0787_ERAD3A_sec_Mns1p_complex: PAS_chr2-1_0787_OG_M1_M9_ER demanosylation_s_ERAD3A_sec_Mns1p_complex | 8 H2O + PAS_chr2-1_0787_OG_M1_M9_misf_G1 → 8 D-Mannose + PAS_chr2-1_0787_OG_M1_M9_misf_G2 | endoplasmic reticulum | - | - | -
PAS_chr2-1_0787_ERAD4A_sec_Mnl1p_Pdi1p_complex: PAS_chr2-1_0787_OG_M1_M9_ERNG_FL_NG_Htm1p_Pdi1P complex ER demanosylation | 8 H2O + PAS_chr2-1_0787_OG_M1_M9_misf_G2 → 8 D-Mannose + PAS_chr2-1_0787_OG_M1_M9_misf_G3 | endoplasmic reticulum | - | - | -
PAS_chr2-1_0787_ERAD5B: PAS chr2-1 0787 OG M1 M9 GPImisfoldII | PAS_chr2-1_0787_OG_M1_M9_misf_G3 → PAS_chr2-1_0787_OG_M1_M9_misf_G4 | endoplasmic reticulum | - | - | -
PAS_chr2-1_0787_ERADL_sec_Ubc6p_Ubc7p_Yos9p_Hrd1p_Hrd3p_Der1p_Usa1p_complex: PAS_chr2-1_0787_OG_M1_M9_Survaliancecplx formation of misfoled protein_Yos9p_Hrd3p_Hrd1p_Usa1p_Der1p | PAS_chr2-1_0787_OG_M1_M9_misf_G4 → PAS_chr2-1_0787_OG_M1_M9_misf_G5 | endoplasmic reticulum | - | - | -
PAS_chr2-1_0787_cycle_accumulation: PAS chr2-1 0787 OG M1 M9 cycle accumulation | PAS_chr2-1_0787_OG_M1_M9_misf → PAS_chr2-1_0787_OG_M1_M9_misf2 | endoplasmic reticulum | - | - | -
PAS_chr2-1_0787_cycle_accumulation_sec_acc_Kar2p_complex: PAS chr2-1 0787 OG M1 M9 cycle accumulation sec acc kar2p complex | 160 ATP + 160 H2O + PAS_chr2-1_0787_OG_M1_M9_misf2 → 160 ADP + 160 Phosphate + 160 H+ + PAS_chr2-1_0787_OG_M1_M9_misfolding_acc | endoplasmic reticulum | - | - | -
PAS_chr2-1_0794_Post_translation_PSTA_sec_RAC_complex | PAS_chr2-1_0794_peptide → PAS_chr2-1_0794_translocate_1 | cytoplasm | - | - | -
PAS_chr2-1_0794_Post_translation_PSTA_sec_Ssa1_Ydj1_Snl1_complex | H2O + ATP + PAS_chr2-1_0794_translocate_1 → H+ + Phosphate + ADP + PAS_chr2-1_0794_translocate_2 | cytoplasm | - | - | -
PAS_chr2-1_0794_Post_translation_PSTA_sec_SEC61SEC63C_complex | PAS_chr2-1_0794_translocate_2 → PAS_chr2-1_0794_translocate_3 | cytoplasm | - | - | -
PAS_chr2-1_0807_Post_translation_PSTA_sec_RAC_complex | PAS_chr2-1_0807_peptide → PAS_chr2-1_0807_translocate_1 | cytoplasm | - | - | -
PAS_chr2-1_0807_Post_translation_PSTA_sec_Ssa1_Ydj1_Snl1_complex | H2O + ATP + PAS_chr2-1_0807_translocate_1 → H+ + Phosphate + ADP + PAS_chr2-1_0807_translocate_2 | cytoplasm | - | - | -
PAS_chr2-1_0807_Post_translation_PSTA_sec_SEC61SEC63C_complex | PAS_chr2-1_0807_translocate_2 → PAS_chr2-1_0807_translocate_3 | cytoplasm | - | - | -
PAS_chr2-1_0807_ERNG_NG_sec_OSTC_complex: PAS_chr2-1_0807_ERNG_NG_OSTC_complex ER N-glycosylation | 2 (Glc)3(GlcNAc)2(Man)9(PP-Dol)1 + PAS_chr2-1_0807 → 2 Dolichyl phosphate + PAS_chr2-1_0807_G3M9 | endoplasmic reticulum | - | - | -
PAS_chr2-1_0807_ERNG_FLI_NG_sec_Cwh41p_complex: PAS_chr2-1_0807_ERNG_FLI_NG_Cwh41p_complex ER Glycan trimming I | 2 H2O + PAS_chr2-1_0807_G3M9 → 2 D-Glucose + PAS_chr2-1_0807_G2M9 | endoplasmic reticulum | - | - | -
PAS_chr2-1_0807_ERNG_FLII_NG_sec_Rot2p_complex: PAS_chr2-1_0807_ERNG_FLII_NG_Rot2p_complex ER Glycan trimming II | 2 H2O + PAS_chr2-1_0807_G2M9 → 2 D-Glucose + PAS_chr2-1_0807_G1M9 | endoplasmic reticulum | - | - | -
PAS_chr2-1_0807_ERNG_FLIII_NG_sec_Rot2p_complex: PAS_chr2-1_0807_ERNG_FLIII_NG_Rot2p_complex ER Glycan trimming III | 2 H2O + PAS_chr2-1_0807_G1M9 → 2 D-Glucose + PAS_chr2-1_0807_M9 | endoplasmic reticulum | - | - | -
PAS_chr2-1_0807_ERNG_FLIV_NG_sec_Mns1p_complex: PAS_chr2-1_0807_ERNG_FLIV_NG_Mns1p_complex ER demanosylation I | 2 H2O + PAS_chr2-1_0807_M9 → 2 D-Mannose + PAS_chr2-1_0807_M8 | endoplasmic reticulum | - | - | -
PAS_chr2-1_0807_COPII_TransM_ERGL1B_sec_Sec12p_Sar1p_Sec23p_Sec24p_Bet1p_Bos1p_complex: PAS_chr2-1_0807_M8_COPII_TransM_ERGL1B_sec_Sec12p_Sar1p_Sec23p_Sec24p_Bet1p_Bos1p_complex Pre budding complex forming for soluble proteins | H2O + GTP + PAS_chr2-1_0807_M8 → Phosphate + H+ + GDP + PAS_chr2-1_0807_M8_COP_coated | endoplasmic reticulum | - | - | -
PAS_chr2-1_0807_COPII_TransM_ERGL1B_sec_Sec12p_Sar1p_Shl23p_Lst1p_Bet1p_Bos1p_complex: PAS_chr2-1_0807_M8_COPII_TransM_ERGL1B_sec_Sec12p_Sar1p_Shl23p_Lst1p_Bet1p_Bos1p_complex Pre budding complex forming for soluble proteins | H2O + GTP + PAS_chr2-1_0807_M8 → Phosphate + H+ + GDP + PAS_chr2-1_0807_M8_COP_coated | endoplasmic reticulum | - | - | -
PAS_chr2-1_0807_misfold_ERAD_sec_Kar2p_complex: PAS chr2-1 0807 M9 ERAD misfold sec Kar2p complex | 41 ATP + 41 H2O + PAS_chr2-1_0807_M9 → 41 ADP + 41 Phosphate + 41 H+ + PAS_chr2-1_0807_M9_misf | endoplasmic reticulum | - | - | -
PAS_chr2-1_0807_ERAD2B: PAS chr2-1 0807 M9 ERAD2B | PAS_chr2-1_0807_M9_misf → PAS_chr2-1_0807_M9_misf_G1 | endoplasmic reticulum | - | - | -
PAS_chr2-1_0807_ERAD3A_sec_Mns1p_complex: PAS_chr2-1_0807_M9_ER demanosylation_s_ERAD3A_sec_Mns1p_complex | 2 H2O + PAS_chr2-1_0807_M9_misf_G1 → 2 D-Mannose + PAS_chr2-1_0807_M9_misf_G2 | endoplasmic reticulum | - | - | -
PAS_chr2-1_0807_ERAD4A_sec_Mnl1p_Pdi1p_complex: PAS_chr2-1_0807_M9_ERNG_FL_NG_Htm1p_Pdi1P complex ER demanosylation | 2 H2O + PAS_chr2-1_0807_M9_misf_G2 → 2 D-Mannose + PAS_chr2-1_0807_M9_misf_G3 | endoplasmic reticulum | - | - | -
PAS_chr2-1_0807_ERAD5B: PAS chr2-1 0807 M9 GPImisfoldII | PAS_chr2-1_0807_M9_misf_G3 → PAS_chr2-1_0807_M9_misf_G4 | endoplasmic reticulum | - | - | -
PAS_chr2-1_0807_ERADL_sec_Ubc6p_Ubc7p_Yos9p_Hrd1p_Hrd3p_Der1p_Usa1p_complex: PAS_chr2-1_0807_M9_Survaliancecplx formation of misfoled protein_Yos9p_Hrd3p_Hrd1p_Usa1p_Der1p | PAS_chr2-1_0807_M9_misf_G4 → PAS_chr2-1_0807_M9_misf_G5 | endoplasmic reticulum | - | - | -
PAS_chr2-1_0807_cycle_accumulation: PAS chr2-1 0807 M9 cycle accumulation | PAS_chr2-1_0807_M9_misf → PAS_chr2-1_0807_M9_misf2 | endoplasmic reticulum | - | - | -
PAS_chr2-1_0807_cycle_accumulation_sec_acc_Kar2p_complex: PAS chr2-1 0807 M9 cycle accumulation sec acc kar2p complex | 410 ATP + 410 H2O + PAS_chr2-1_0807_M9_misf2 → 410 ADP + 410 Phosphate + 410 H+ + PAS_chr2-1_0807_M9_misfolding_acc | endoplasmic reticulum | - | - | -
PAS_chr2-1_0850_Post_translation_PSTA_sec_RAC_complex | PAS_chr2-1_0850_peptide → PAS_chr2-1_0850_translocate_1 | cytoplasm | - | - | -
PAS_chr2-1_0850_Post_translation_PSTA_sec_Ssa1_Ydj1_Snl1_complex | H2O + ATP + PAS_chr2-1_0850_translocate_1 → H+ + Phosphate + ADP + PAS_chr2-1_0850_translocate_2 | cytoplasm | - | - | -
PAS_chr2-1_0850_Post_translation_PSTA_sec_SEC61SEC63C_complex | PAS_chr2-1_0850_translocate_2 → PAS_chr2-1_0850_translocate_3 | cytoplasm | - | - | -
PAS_chr2-1_0870_folding_c: PAS_chr2-1_0870 folding into c | PAS_chr2-1_0870_peptide → PAS_chr2-1_0870_folding | cytoplasm | - | - | -
PAS_chr2-1_0870_misfold_c: PAS_chr2-1_0870 Misfolding | PAS_chr2-1_0870_folding → PAS_chr2-1_0870_misfolding | cytoplasm | - | - | -
PAS_chr2-1_0870_degradation_misfolding_c: PAS_chr2-1_0870 Misfolding | PAS_chr2-1_0870_misfolding → PAS_chr2-1_0870_subunit | cytoplasm | - | - | -
r_PAS_chr2-1_0870_subunit_degradation | 843 H2O + 843 ATP + PAS_chr2-1_0870_subunit → 843 H+ + 843 Phosphate + 28 L-Glutamine + 50 L-Glutamate + 843 ADP + 10 L-Methionine + 59 L-Serine + 20 L-Alanine + 45 L-Aspartate + 29 Glycine + 47 L-Asparagine + 32 L-Arginine + 7 L-Tryptophan + 27 L-Phenylalanine + 48 L-Lysine + 28 L-Tyrosine + 37 L-Threonine + 7 L-Cysteine + 74 L-Leucine + 16 L-Histidine + 28 L-Valine + 23 L-Proline + 35 L-Isoleucine | cytoplasm | - | - | -
PAS_chr2-1_0871_folding_c: PAS_chr2-1_0871 folding into c | PAS_chr2-1_0871_peptide → PAS_chr2-1_0871_folding | cytoplasm | - | - | -
PAS_chr2-1_0871_misfold_c: PAS_chr2-1_0871 Misfolding | PAS_chr2-1_0871_folding → PAS_chr2-1_0871_misfolding | cytoplasm | - | - | -
PAS_chr2-1_0871_degradation_misfolding_c: PAS_chr2-1_0871 Misfolding | PAS_chr2-1_0871_misfolding → PAS_chr2-1_0871_subunit | cytoplasm | - | - | -
r_PAS_chr2-1_0871_subunit_degradation | 691 H2O + 691 ATP + PAS_chr2-1_0871_subunit → 691 H+ + 691 Phosphate + 22 L-Glutamine + 35 L-Glutamate + 691 ADP + 10 L-Methionine + 41 L-Serine + 31 L-Alanine + 65 L-Aspartate + 31 Glycine + 28 L-Asparagine + 19 L-Arginine + 5 L-Tryptophan + 12 L-Phenylalanine + 37 L-Lysine + 6 L-Tyrosine + 33 L-Threonine + 4 L-Cysteine + 43 L-Leucine + 11 L-Histidine + 32 L-Valine + 32 L-Proline + 36 L-Isoleucine | cytoplasm | - | - | -
PAS_chr2-1_0878_Post_translation_PSTA_sec_RAC_complex | PAS_chr2-1_0878_peptide → PAS_chr2-1_0878_translocate_1 | cytoplasm | - | - | -
PAS_chr2-1_0878_Post_translation_PSTA_sec_Ssa1_Ydj1_Snl1_complex | H2O + ATP + PAS_chr2-1_0878_translocate_1 → H+ + Phosphate + ADP + PAS_chr2-1_0878_translocate_2 | cytoplasm | - | - | -
PAS_chr2-1_0878_Post_translation_PSTA_sec_SEC61SEC63C_complex | PAS_chr2-1_0878_translocate_2 → PAS_chr2-1_0878_translocate_3 | cytoplasm | - | - | -
PAS_chr2-1_0878_ERNG_NG_sec_OSTC_complex: PAS_chr2-1_0878_ERNG_NG_OSTC_complex ER N-glycosylation | 2 (Glc)3(GlcNAc)2(Man)9(PP-Dol)1 + PAS_chr2-1_0878 → 2 Dolichyl phosphate + PAS_chr2-1_0878_G3M9 | endoplasmic reticulum | - | - | -
PAS_chr2-1_0878_ERNG_FLI_NG_sec_Cwh41p_complex: PAS_chr2-1_0878_ERNG_FLI_NG_Cwh41p_complex ER Glycan trimming I | 2 H2O + PAS_chr2-1_0878_G3M9 → 2 D-Glucose + PAS_chr2-1_0878_G2M9 | endoplasmic reticulum | - | - | -
PAS_chr2-1_0878_ERNG_FLII_NG_sec_Rot2p_complex: PAS_chr2-1_0878_ERNG_FLII_NG_Rot2p_complex ER Glycan trimming II | 2 H2O + PAS_chr2-1_0878_G2M9 → 2 D-Glucose + PAS_chr2-1_0878_G1M9 | endoplasmic reticulum | - | - | -
PAS_chr2-1_0878_ERNG_FLIII_NG_sec_Rot2p_complex: PAS_chr2-1_0878_ERNG_FLIII_NG_Rot2p_complex ER Glycan trimming III | 2 H2O + PAS_chr2-1_0878_G1M9 → 2 D-Glucose + PAS_chr2-1_0878_M9 | endoplasmic reticulum | - | - | -
PAS_chr2-1_0878_ERNG_FLIV_NG_sec_Mns1p_complex: PAS_chr2-1_0878_ERNG_FLIV_NG_Mns1p_complex ER demanosylation I | 2 H2O + PAS_chr2-1_0878_M9 → 2 D-Mannose + PAS_chr2-1_0878_M8 | endoplasmic reticulum | - | - | -
PAS_chr2-1_0878_COPII_TransM_ERGL1B_sec_Sec12p_Sar1p_Sec23p_Sec24p_Bet1p_Bos1p_complex: PAS_chr2-1_0878_M8_COPII_TransM_ERGL1B_sec_Sec12p_Sar1p_Sec23p_Sec24p_Bet1p_Bos1p_complex Pre budding complex forming for soluble proteins | H2O + GTP + PAS_chr2-1_0878_M8 → Phosphate + H+ + GDP + PAS_chr2-1_0878_M8_COP_coated | endoplasmic reticulum | - | - | -
PAS_chr2-1_0878_COPII_TransM_ERGL1B_sec_Sec12p_Sar1p_Shl23p_Lst1p_Bet1p_Bos1p_complex: PAS_chr2-1_0878_M8_COPII_TransM_ERGL1B_sec_Sec12p_Sar1p_Shl23p_Lst1p_Bet1p_Bos1p_complex Pre budding complex forming for soluble proteins | H2O + GTP + PAS_chr2-1_0878_M8 → Phosphate + H+ + GDP + PAS_chr2-1_0878_M8_COP_coated | endoplasmic reticulum | - | - | -
PAS_chr2-1_0878_misfold_ERAD_sec_Kar2p_complex: PAS chr2-1 0878 M9 ERAD misfold sec Kar2p complex | 16 ATP + 16 H2O + PAS_chr2-1_0878_M9 → 16 ADP + 16 Phosphate + 16 H+ + PAS_chr2-1_0878_M9_misf | endoplasmic reticulum | - | - | -
PAS_chr2-1_0878_ERAD2B: PAS chr2-1 0878 M9 ERAD2B | PAS_chr2-1_0878_M9_misf → PAS_chr2-1_0878_M9_misf_G1 | endoplasmic reticulum | - | - | -
PAS_chr2-1_0878_ERAD3A_sec_Mns1p_complex: PAS_chr2-1_0878_M9_ER demanosylation_s_ERAD3A_sec_Mns1p_complex | 2 H2O + PAS_chr2-1_0878_M9_misf_G1 → 2 D-Mannose + PAS_chr2-1_0878_M9_misf_G2 | endoplasmic reticulum | - | - | -
PAS_chr2-1_0878_ERAD4A_sec_Mnl1p_Pdi1p_complex: PAS_chr2-1_0878_M9_ERNG_FL_NG_Htm1p_Pdi1P complex ER demanosylation | 2 H2O + PAS_chr2-1_0878_M9_misf_G2 → 2 D-Mannose + PAS_chr2-1_0878_M9_misf_G3 | endoplasmic reticulum | - | - | -
PAS_chr2-1_0878_ERAD5B: PAS chr2-1 0878 M9 GPImisfoldII | PAS_chr2-1_0878_M9_misf_G3 → PAS_chr2-1_0878_M9_misf_G4 | endoplasmic reticulum | - | - | -
PAS_chr2-1_0878_ERADM_sec_Ubc6p_Ubc7p_Hrd1p_Hrd3p_Der1p_complex: PAS chr2-1 0878 M9 sec Ubc6p Ubc7p Hrd1p Hrd3p Der1p complex | PAS_chr2-1_0878_M9_misf_G4 → PAS_chr2-1_0878_M9_misf_G5 | endoplasmic reticulum | - | - | -
PAS_chr2-1_0878_ERADM2_sec_Ubc6p_Ubc7p_Doa10p_complex: PAS chr2-1 0878 M9 ERADM2 sec Ubc6p Ubc7p Doa10p complex | PAS_chr2-1_0878_M9_misf_G4 → PAS_chr2-1_0878_M9_misf_G5 | endoplasmic reticulum | - | - | -
PAS_chr2-1_0878_cycle_accumulation: PAS chr2-1 0878 M9 cycle accumulation | PAS_chr2-1_0878_M9_misf → PAS_chr2-1_0878_M9_misf2 | endoplasmic reticulum | - | - | -
PAS_chr2-1_0878_cycle_accumulation_sec_acc_Kar2p_complex: PAS chr2-1 0878 M9 cycle accumulation sec acc kar2p complex | 160 ATP + 160 H2O + PAS_chr2-1_0878_M9_misf2 → 160 ADP + 160 Phosphate + 160 H+ + PAS_chr2-1_0878_M9_misfolding_acc | endoplasmic reticulum | - | - | -
PAS_chr2-1_0885_folding_c: PAS_chr2-1_0885 folding into c | PAS_chr2-1_0885_peptide → PAS_chr2-1_0885_folding | cytoplasm | - | - | -
PAS_chr2-1_0885_misfold_c: PAS_chr2-1_0885 Misfolding | PAS_chr2-1_0885_folding → PAS_chr2-1_0885_misfolding | cytoplasm | - | - | -
PAS_chr2-1_0885_degradation_misfolding_c: PAS_chr2-1_0885 Misfolding | PAS_chr2-1_0885_misfolding → PAS_chr2-1_0885_subunit | cytoplasm | - | - | -
r_PAS_chr2-1_0885_subunit_degradation | 380 H2O + 380 ATP + PAS_chr2-1_0885_subunit → 380 H+ + 380 Phosphate + 8 L-Glutamine + 23 L-Glutamate + 380 ADP + 9 L-Methionine + 18 L-Serine + 16 L-Alanine + 19 L-Aspartate + 16 Glycine + 9 L-Asparagine + 7 L-Arginine + 4 L-Tryptophan + 15 L-Phenylalanine + 23 L-Lysine + 12 L-Tyrosine + 14 L-Threonine + 5 L-Cysteine + 29 L-Leucine + 10 L-Histidine + 20 L-Valine + 16 L-Proline + 21 L-Isoleucine | cytoplasm | - | - | -
PAS_chr2-2_0009_Post_translation_PSTA_sec_RAC_complex | PAS_chr2-2_0009_peptide → PAS_chr2-2_0009_translocate_1 | cytoplasm | - | - | -
PAS_chr2-2_0009_Post_translation_PSTA_sec_Ssa1_Ydj1_Snl1_complex | H2O + ATP + PAS_chr2-2_0009_translocate_1 → H+ + Phosphate + ADP + PAS_chr2-2_0009_translocate_2 | cytoplasm | - | - | -
PAS_chr2-2_0009_Post_translation_PSTA_sec_SEC61SEC63C_complex | PAS_chr2-2_0009_translocate_2 → PAS_chr2-2_0009_translocate_3 | cytoplasm | - | - | -
PAS_chr2-2_0017_Post_translation_PSTA_sec_RAC_complex | PAS_chr2-2_0017_peptide → PAS_chr2-2_0017_translocate_1 | cytoplasm | - | - | -
PAS_chr2-2_0017_Post_translation_PSTA_sec_Ssa1_Ydj1_Snl1_complex | H2O + ATP + PAS_chr2-2_0017_translocate_1 → H+ + Phosphate + ADP + PAS_chr2-2_0017_translocate_2 | cytoplasm | - | - | -
PAS_chr2-2_0017_Post_translation_PSTA_sec_SEC61SEC63C_complex | PAS_chr2-2_0017_translocate_2 → PAS_chr2-2_0017_translocate_3 | cytoplasm | - | - | -
PAS_chr2-2_0017_ERNG_NG_sec_OSTC_complex: PAS_chr2-2_0017_ERNG_NG_OSTC_complex ER N-glycosylation | 4 (Glc)3(GlcNAc)2(Man)9(PP-Dol)1 + PAS_chr2-2_0017 → 4 Dolichyl phosphate + PAS_chr2-2_0017_G3M9 | endoplasmic reticulum | - | - | -
PAS_chr2-2_0017_ERNG_FLI_NG_sec_Cwh41p_complex: PAS_chr2-2_0017_ERNG_FLI_NG_Cwh41p_complex ER Glycan trimming I | 4 H2O + PAS_chr2-2_0017_G3M9 → 4 D-Glucose + PAS_chr2-2_0017_G2M9 | endoplasmic reticulum | - | - | -
PAS_chr2-2_0017_ERNG_FLII_NG_sec_Rot2p_complex: PAS_chr2-2_0017_ERNG_FLII_NG_Rot2p_complex ER Glycan trimming II | 4 H2O + PAS_chr2-2_0017_G2M9 → 4 D-Glucose + PAS_chr2-2_0017_G1M9 | endoplasmic reticulum | - | - | -
PAS_chr2-2_0017_ERNG_FLIII_NG_sec_Rot2p_complex: PAS_chr2-2_0017_ERNG_FLIII_NG_Rot2p_complex ER Glycan trimming III | 4 H2O + PAS_chr2-2_0017_G1M9 → 4 D-Glucose + PAS_chr2-2_0017_M9 | endoplasmic reticulum | - | - | -
PAS_chr2-2_0017_ERNG_FLIV_NG_sec_Mns1p_complex: PAS_chr2-2_0017_ERNG_FLIV_NG_Mns1p_complex ER demanosylation I | 4 H2O + PAS_chr2-2_0017_M9 → 4 D-Mannose + PAS_chr2-2_0017_M8 | endoplasmic reticulum | - | - | -
PAS_chr2-2_0017_COPII_TransM_ERGL1B_sec_Sec12p_Sar1p_Sec23p_Sec24p_Bet1p_Bos1p_complex: PAS_chr2-2_0017_M8_COPII_TransM_ERGL1B_sec_Sec12p_Sar1p_Sec23p_Sec24p_Bet1p_Bos1p_complex Pre budding complex forming for soluble proteins | H2O + GTP + PAS_chr2-2_0017_M8 → Phosphate + H+ + GDP + PAS_chr2-2_0017_M8_COP_coated | endoplasmic reticulum | - | - | -
PAS_chr2-2_0017_COPII_TransM_ERGL1B_sec_Sec12p_Sar1p_Shl23p_Lst1p_Bet1p_Bos1p_complex: PAS_chr2-2_0017_M8_COPII_TransM_ERGL1B_sec_Sec12p_Sar1p_Shl23p_Lst1p_Bet1p_Bos1p_complex Pre budding complex forming for soluble proteins | H2O + GTP + PAS_chr2-2_0017_M8 → Phosphate + H+ + GDP + PAS_chr2-2_0017_M8_COP_coated | endoplasmic reticulum | - | - | -
PAS_chr2-2_0017_misfold_ERAD_sec_Kar2p_complex: PAS chr2-2 0017 M9 ERAD misfold sec Kar2p complex | 16 ATP + 16 H2O + PAS_chr2-2_0017_M9 → 16 ADP + 16 Phosphate + 16 H+ + PAS_chr2-2_0017_M9_misf | endoplasmic reticulum | - | - | -
PAS_chr2-2_0017_ERAD2B: PAS chr2-2 0017 M9 ERAD2B | PAS_chr2-2_0017_M9_misf → PAS_chr2-2_0017_M9_misf_G1 | endoplasmic reticulum | - | - | -
PAS_chr2-2_0017_ERAD3A_sec_Mns1p_complex: PAS_chr2-2_0017_M9_ER demanosylation_s_ERAD3A_sec_Mns1p_complex | 4 H2O + PAS_chr2-2_0017_M9_misf_G1 → 4 D-Mannose + PAS_chr2-2_0017_M9_misf_G2 | endoplasmic reticulum | - | - | -
PAS_chr2-2_0017_ERAD4A_sec_Mnl1p_Pdi1p_complex: PAS_chr2-2_0017_M9_ERNG_FL_NG_Htm1p_Pdi1P complex ER demanosylation | 4 H2O + PAS_chr2-2_0017_M9_misf_G2 → 4 D-Mannose + PAS_chr2-2_0017_M9_misf_G3 | endoplasmic reticulum | - | - | -
PAS_chr2-2_0017_ERAD5B: PAS chr2-2 0017 M9 GPImisfoldII | PAS_chr2-2_0017_M9_misf_G3 → PAS_chr2-2_0017_M9_misf_G4 | endoplasmic reticulum | - | - | -
PAS_chr2-2_0017_ERADL_sec_Ubc6p_Ubc7p_Yos9p_Hrd1p_Hrd3p_Der1p_Usa1p_complex: PAS_chr2-2_0017_M9_Survaliancecplx formation of misfoled protein_Yos9p_Hrd3p_Hrd1p_Usa1p_Der1p | PAS_chr2-2_0017_M9_misf_G4 → PAS_chr2-2_0017_M9_misf_G5 | endoplasmic reticulum | - | - | -
PAS_chr2-2_0017_cycle_accumulation: PAS chr2-2 0017 M9 cycle accumulation | PAS_chr2-2_0017_M9_misf → PAS_chr2-2_0017_M9_misf2 | endoplasmic reticulum | - | - | -
PAS_chr2-2_0017_cycle_accumulation_sec_acc_Kar2p_complex: PAS chr2-2 0017 M9 cycle accumulation sec acc kar2p complex | 160 ATP + 160 H2O + PAS_chr2-2_0017_M9_misf2 → 160 ADP + 160 Phosphate + 160 H+ + PAS_chr2-2_0017_M9_misfolding_acc | endoplasmic reticulum | - | - | -
PAS_chr2-2_0021_Post_translation_PSTA_sec_RAC_complex | PAS_chr2-2_0021_peptide → PAS_chr2-2_0021_translocate_1 | cytoplasm | - | - | -
PAS_chr2-2_0021_Post_translation_PSTA_sec_Ssa1_Ydj1_Snl1_complex | H2O + ATP + PAS_chr2-2_0021_translocate_1 → H+ + Phosphate + ADP + PAS_chr2-2_0021_translocate_2 | cytoplasm | - | - | -
PAS_chr2-2_0021_Post_translation_PSTA_sec_SEC61SEC63C_complex | PAS_chr2-2_0021_translocate_2 → PAS_chr2-2_0021_translocate_3 | cytoplasm | - | - | -
PAS_chr2-2_0024_folding_c: PAS_chr2-2_0024 folding into c | PAS_chr2-2_0024_peptide → PAS_chr2-2_0024_folding | cytoplasm | - | - | -
PAS_chr2-2_0024_misfold_c: PAS_chr2-2_0024 Misfolding | PAS_chr2-2_0024_folding → PAS_chr2-2_0024_misfolding | cytoplasm | - | - | -
PAS_chr2-2_0024_degradation_misfolding_c: PAS_chr2-2_0024 Misfolding | PAS_chr2-2_0024_misfolding → PAS_chr2-2_0024_subunit | cytoplasm | - | - | -
r_PAS_chr2-2_0024_subunit_degradation | 1526 H2O + 1526 ATP + PAS_chr2-2_0024_subunit → 1526 H+ + 1526 Phosphate + 39 L-Glutamine + 84 L-Glutamate + 1526 ADP + 33 L-Methionine + 66 L-Serine + 112 L-Alanine + 67 L-Aspartate + 86 Glycine + 47 L-Asparagine + 62 L-Arginine + 8 L-Tryptophan + 42 L-Phenylalanine + 65 L-Lysine + 36 L-Tyrosine + 62 L-Threonine + 11 L-Cysteine + 95 L-Leucine + 27 L-Histidine + 96 L-Valine + 58 L-Proline + 79 L-Isoleucine | cytoplasm | - | - | -
PAS_chr2-2_0034_folding_c: PAS_chr2-2_0034 folding into c | PAS_chr2-2_0034_peptide → PAS_chr2-2_0034_folding | cytoplasm | - | - | -
PAS_chr2-2_0034_misfold_c: PAS_chr2-2_0034 Misfolding | PAS_chr2-2_0034_folding → PAS_chr2-2_0034_misfolding | cytoplasm | - | - | -
PAS_chr2-2_0034_degradation_misfolding_c: PAS_chr2-2_0034 Misfolding | PAS_chr2-2_0034_misfolding → PAS_chr2-2_0034_subunit | cytoplasm | - | - | -
r_PAS_chr2-2_0034_subunit_degradation | 386 H2O + 386 ATP + PAS_chr2-2_0034_subunit → 386 H+ + 386 Phosphate + 8 L-Glutamine + 18 L-Glutamate + 386 ADP + 6 L-Methionine + 20 L-Serine + 27 L-Alanine + 18 L-Aspartate + 25 Glycine + 9 L-Asparagine + 11 L-Arginine + 2 L-Tryptophan + 12 L-Phenylalanine + 21 L-Lysine + 10 L-Tyrosine + 18 L-Threonine + 3 L-Cysteine + 37 L-Leucine + 5 L-Histidine + 24 L-Valine + 13 L-Proline + 11 L-Isoleucine | cytoplasm | - | - | -
PAS_chr2-2_0035_Post_translation_PSTA_sec_RAC_complex | PAS_chr2-2_0035_peptide → PAS_chr2-2_0035_translocate_1 | cytoplasm | - | - | -
PAS_chr2-2_0035_Post_translation_PSTA_sec_Ssa1_Ydj1_Snl1_complex | H2O + ATP + PAS_chr2-2_0035_translocate_1 → H+ + Phosphate + ADP + PAS_chr2-2_0035_translocate_2 | cytoplasm | - | - | -
PAS_chr2-2_0035_Post_translation_PSTA_sec_SEC61SEC63C_complex | PAS_chr2-2_0035_translocate_2 → PAS_chr2-2_0035_translocate_3 | cytoplasm | - | - | -
PAS_chr2-2_0036_Post_translation_PSTA_sec_RAC_complex | PAS_chr2-2_0036_peptide → PAS_chr2-2_0036_translocate_1 | cytoplasm | - | - | -
PAS_chr2-2_0036_Post_translation_PSTA_sec_Ssa1_Ydj1_Snl1_complex | H2O + ATP + PAS_chr2-2_0036_translocate_1 → H+ + Phosphate + ADP + PAS_chr2-2_0036_translocate_2 | cytoplasm | - | - | -
PAS_chr2-2_0036_Post_translation_PSTA_sec_SEC61SEC63C_complex | PAS_chr2-2_0036_translocate_2 → PAS_chr2-2_0036_translocate_3 | cytoplasm | - | - | -
PAS_chr2-2_0036_ERNG_NG_sec_OSTC_complex: PAS_chr2-2_0036_ERNG_NG_OSTC_complex ER N-glycosylation | (Glc)3(GlcNAc)2(Man)9(PP-Dol)1 + PAS_chr2-2_0036 → Dolichyl phosphate + PAS_chr2-2_0036_G3M9 | endoplasmic reticulum | - | - | -
PAS_chr2-2_0036_ERNG_FLI_NG_sec_Cwh41p_complex: PAS_chr2-2_0036_ERNG_FLI_NG_Cwh41p_complex ER Glycan trimming I | H2O + PAS_chr2-2_0036_G3M9 → D-Glucose + PAS_chr2-2_0036_G2M9 | endoplasmic reticulum | - | - | -
PAS_chr2-2_0036_ERNG_FLII_NG_sec_Rot2p_complex: PAS_chr2-2_0036_ERNG_FLII_NG_Rot2p_complex ER Glycan trimming II | H2O + PAS_chr2-2_0036_G2M9 → D-Glucose + PAS_chr2-2_0036_G1M9 | endoplasmic reticulum | - | - | -
PAS_chr2-2_0036_ERNG_FLIII_NG_sec_Rot2p_complex: PAS_chr2-2_0036_ERNG_FLIII_NG_Rot2p_complex ER Glycan trimming III | H2O + PAS_chr2-2_0036_G1M9 → D-Glucose + PAS_chr2-2_0036_M9 | endoplasmic reticulum | - | - | -
PAS_chr2-2_0036_ERNG_FLIV_NG_sec_Mns1p_complex: PAS_chr2-2_0036_ERNG_FLIV_NG_Mns1p_complex ER demanosylation I | H2O + PAS_chr2-2_0036_M9 → D-Mannose + PAS_chr2-2_0036_M8 | endoplasmic reticulum | - | - | -
PAS_chr2-2_0036_COPII_TransM_ERGL1B_sec_Sec12p_Sar1p_Sec23p_Sec24p_Bet1p_Bos1p_complex: PAS_chr2-2_0036_M8_COPII_TransM_ERGL1B_sec_Sec12p_Sar1p_Sec23p_Sec24p_Bet1p_Bos1p_complex Pre budding complex forming for soluble proteins | H2O + GTP + PAS_chr2-2_0036_M8 → Phosphate + H+ + GDP + PAS_chr2-2_0036_M8_COP_coated | endoplasmic reticulum | - | - | -
PAS_chr2-2_0036_COPII_TransM_ERGL1B_sec_Sec12p_Sar1p_Shl23p_Lst1p_Bet1p_Bos1p_complex: PAS_chr2-2_0036_M8_COPII_TransM_ERGL1B_sec_Sec12p_Sar1p_Shl23p_Lst1p_Bet1p_Bos1p_complex Pre budding complex forming for soluble proteins | H2O + GTP + PAS_chr2-2_0036_M8 → Phosphate + H+ + GDP + PAS_chr2-2_0036_M8_COP_coated | endoplasmic reticulum | - | - | -
PAS_chr2-2_0036_misfold_ERAD_sec_Kar2p_complex: PAS chr2-2 0036 M9 ERAD misfold sec Kar2p complex | 15 ATP + 15 H2O + PAS_chr2-2_0036_M9 → 15 ADP + 15 Phosphate + 15 H+ + PAS_chr2-2_0036_M9_misf | endoplasmic reticulum | - | - | -
PAS_chr2-2_0036_ERAD2B: PAS chr2-2 0036 M9 ERAD2B | PAS_chr2-2_0036_M9_misf → PAS_chr2-2_0036_M9_misf_G1 | endoplasmic reticulum | - | - | -
PAS_chr2-2_0036_ERAD3A_sec_Mns1p_complex: PAS_chr2-2_0036_M9_ER demanosylation_s_ERAD3A_sec_Mns1p_complex | H2O + PAS_chr2-2_0036_M9_misf_G1 → D-Mannose + PAS_chr2-2_0036_M9_misf_G2 | endoplasmic reticulum | - | - | -
PAS_chr2-2_0036_ERAD4A_sec_Mnl1p_Pdi1p_complex: PAS_chr2-2_0036_M9_ERNG_FL_NG_Htm1p_Pdi1P complex ER demanosylation | H2O + PAS_chr2-2_0036_M9_misf_G2 → D-Mannose + PAS_chr2-2_0036_M9_misf_G3 | endoplasmic reticulum | - | - | -
PAS_chr2-2_0036_ERAD5B: PAS chr2-2 0036 M9 GPImisfoldII | PAS_chr2-2_0036_M9_misf_G3 → PAS_chr2-2_0036_M9_misf_G4 | endoplasmic reticulum | - | - | -
PAS_chr2-2_0036_ERADM_sec_Ubc6p_Ubc7p_Hrd1p_Hrd3p_Der1p_complex: PAS chr2-2 0036 M9 sec Ubc6p Ubc7p Hrd1p Hrd3p Der1p complex | PAS_chr2-2_0036_M9_misf_G4 → PAS_chr2-2_0036_M9_misf_G5 | endoplasmic reticulum | - | - | -
PAS_chr2-2_0036_ERADM2_sec_Ubc6p_Ubc7p_Doa10p_complex: PAS chr2-2 0036 M9 ERADM2 sec Ubc6p Ubc7p Doa10p complex | PAS_chr2-2_0036_M9_misf_G4 → PAS_chr2-2_0036_M9_misf_G5 | endoplasmic reticulum | - | - | -
PAS_chr2-2_0036_cycle_accumulation: PAS chr2-2 0036 M9 cycle accumulation | PAS_chr2-2_0036_M9_misf → PAS_chr2-2_0036_M9_misf2 | endoplasmic reticulum | - | - | -
PAS_chr2-2_0036_cycle_accumulation_sec_acc_Kar2p_complex: PAS chr2-2 0036 M9 cycle accumulation sec acc kar2p complex | 150 ATP + 150 H2O + PAS_chr2-2_0036_M9_misf2 → 150 ADP + 150 Phosphate + 150 H+ + PAS_chr2-2_0036_M9_misfolding_acc | endoplasmic reticulum | - | - | -
PAS_chr2-2_0039_Post_translation_PSTA_sec_RAC_complex | PAS_chr2-2_0039_peptide → PAS_chr2-2_0039_translocate_1 | cytoplasm | - | - | -
PAS_chr2-2_0039_Post_translation_PSTA_sec_Ssa1_Ydj1_Snl1_complex | H2O + ATP + PAS_chr2-2_0039_translocate_1 → H+ + Phosphate + ADP + PAS_chr2-2_0039_translocate_2 | cytoplasm | - | - | -
PAS_chr2-2_0039_Post_translation_PSTA_sec_SEC61SEC63C_complex | PAS_chr2-2_0039_translocate_2 → PAS_chr2-2_0039_translocate_3 | cytoplasm | - | - | -
PAS_chr2-2_0039_ERNG_NG_sec_OSTC_complex: PAS_chr2-2_0039_ERNG_NG_OSTC_complex ER N-glycosylation | (Glc)3(GlcNAc)2(Man)9(PP-Dol)1 + PAS_chr2-2_0039 → Dolichyl phosphate + PAS_chr2-2_0039_G3M9 | endoplasmic reticulum | - | - | -
PAS_chr2-2_0039_ERNG_FLI_NG_sec_Cwh41p_complex: PAS_chr2-2_0039_ERNG_FLI_NG_Cwh41p_complex ER Glycan trimming I | H2O + PAS_chr2-2_0039_G3M9 → D-Glucose + PAS_chr2-2_0039_G2M9 | endoplasmic reticulum | - | - | -
PAS_chr2-2_0039_ERNG_FLII_NG_sec_Rot2p_complex: PAS_chr2-2_0039_ERNG_FLII_NG_Rot2p_complex ER Glycan trimming II | H2O + PAS_chr2-2_0039_G2M9 → D-Glucose + PAS_chr2-2_0039_G1M9 | endoplasmic reticulum | - | - | -
PAS_chr2-2_0039_ERNG_FLIII_NG_sec_Rot2p_complex: PAS_chr2-2_0039_ERNG_FLIII_NG_Rot2p_complex ER Glycan trimming III | H2O + PAS_chr2-2_0039_G1M9 → D-Glucose + PAS_chr2-2_0039_M9 | endoplasmic reticulum | - | - | -
PAS_chr2-2_0039_ERNG_FLIV_NG_sec_Mns1p_complex: PAS_chr2-2_0039_ERNG_FLIV_NG_Mns1p_complex ER demanosylation I | H2O + PAS_chr2-2_0039_M9 → D-Mannose + PAS_chr2-2_0039_M8 | endoplasmic reticulum | - | - | -
PAS_chr2-2_0039_COPII_TransM_ERGL1B_sec_Sec12p_Sar1p_Sec23p_Sec24p_Bet1p_Bos1p_complex: PAS_chr2-2_0039_M8_COPII_TransM_ERGL1B_sec_Sec12p_Sar1p_Sec23p_Sec24p_Bet1p_Bos1p_complex Pre budding complex forming for soluble proteins | H2O + GTP + PAS_chr2-2_0039_M8 → Phosphate + H+ + GDP + PAS_chr2-2_0039_M8_COP_coated | endoplasmic reticulum | - | - | -
PAS_chr2-2_0039_COPII_TransM_ERGL1B_sec_Sec12p_Sar1p_Shl23p_Lst1p_Bet1p_Bos1p_complex: PAS_chr2-2_0039_M8_COPII_TransM_ERGL1B_sec_Sec12p_Sar1p_Shl23p_Lst1p_Bet1p_Bos1p_complex Pre budding complex forming for soluble proteins | H2O + GTP + PAS_chr2-2_0039_M8 → Phosphate + H+ + GDP + PAS_chr2-2_0039_M8_COP_coated | endoplasmic reticulum | - | - | -
PAS_chr2-2_0039_misfold_ERAD_sec_Kar2p_complex: PAS chr2-2 0039 M9 ERAD misfold sec Kar2p complex | 14 ATP + 14 H2O + PAS_chr2-2_0039_M9 → 14 ADP + 14 Phosphate + 14 H+ + PAS_chr2-2_0039_M9_misf | endoplasmic reticulum | - | - | -
PAS_chr2-2_0039_ERAD2B: PAS chr2-2 0039 M9 ERAD2B | PAS_chr2-2_0039_M9_misf → PAS_chr2-2_0039_M9_misf_G1 | endoplasmic reticulum | - | - | -
PAS_chr2-2_0039_ERAD3A_sec_Mns1p_complex: PAS_chr2-2_0039_M9_ER demanosylation_s_ERAD3A_sec_Mns1p_complex | H2O + PAS_chr2-2_0039_M9_misf_G1 → D-Mannose + PAS_chr2-2_0039_M9_misf_G2 | endoplasmic reticulum | - | - | -
PAS_chr2-2_0039_ERAD4A_sec_Mnl1p_Pdi1p_complex: PAS_chr2-2_0039_M9_ERNG_FL_NG_Htm1p_Pdi1P complex ER demanosylation | H2O + PAS_chr2-2_0039_M9_misf_G2 → D-Mannose + PAS_chr2-2_0039_M9_misf_G3 | endoplasmic reticulum | - | - | -
PAS_chr2-2_0039_ERAD5B: PAS chr2-2 0039 M9 GPImisfoldII | PAS_chr2-2_0039_M9_misf_G3 → PAS_chr2-2_0039_M9_misf_G4 | endoplasmic reticulum | - | - | -
PAS_chr2-2_0039_ERADM_sec_Ubc6p_Ubc7p_Hrd1p_Hrd3p_Der1p_complex: PAS chr2-2 0039 M9 sec Ubc6p Ubc7p Hrd1p Hrd3p Der1p complex | PAS_chr2-2_0039_M9_misf_G4 → PAS_chr2-2_0039_M9_misf_G5 | endoplasmic reticulum | - | - | -
PAS_chr2-2_0039_ERADM2_sec_Ubc6p_Ubc7p_Doa10p_complex: PAS chr2-2 0039 M9 ERADM2 sec Ubc6p Ubc7p Doa10p complex | PAS_chr2-2_0039_M9_misf_G4 → PAS_chr2-2_0039_M9_misf_G5 | endoplasmic reticulum | - | - | -
PAS_chr2-2_0039_cycle_accumulation: PAS chr2-2 0039 M9 cycle accumulation | PAS_chr2-2_0039_M9_misf → PAS_chr2-2_0039_M9_misf2 | endoplasmic reticulum | - | - | -
PAS_chr2-2_0039_cycle_accumulation_sec_acc_Kar2p_complex: PAS chr2-2 0039 M9 cycle accumulation sec acc kar2p complex | 140 ATP + 140 H2O + PAS_chr2-2_0039_M9_misf2 → 140 ADP + 140 Phosphate + 140 H+ + PAS_chr2-2_0039_M9_misfolding_acc | endoplasmic reticulum | - | - | -
PAS_chr2-2_0044_Post_translation_PSTA_sec_RAC_complex | PAS_chr2-2_0044_peptide → PAS_chr2-2_0044_translocate_1 | cytoplasm | - | - | -
PAS_chr2-2_0044_Post_translation_PSTA_sec_Ssa1_Ydj1_Snl1_complex | H2O + ATP + PAS_chr2-2_0044_translocate_1 → H+ + Phosphate + ADP + PAS_chr2-2_0044_translocate_2 | cytoplasm | - | - | -
PAS_chr2-2_0044_Post_translation_PSTA_sec_SEC61SEC63C_complex | PAS_chr2-2_0044_translocate_2 → PAS_chr2-2_0044_translocate_3 | cytoplasm | - | - | -
PAS_chr2-2_0048_Post_translation_PSTA_sec_RAC_complex | PAS_chr2-2_0048_peptide → PAS_chr2-2_0048_translocate_1 | cytoplasm | - | - | -
PAS_chr2-2_0048_Post_translation_PSTA_sec_Ssa1_Ydj1_Snl1_complex | H2O + ATP + PAS_chr2-2_0048_translocate_1 → H+ + Phosphate + ADP + PAS_chr2-2_0048_translocate_2 | cytoplasm | - | - | -
PAS_chr2-2_0048_Post_translation_PSTA_sec_SEC61SEC63C_complex | PAS_chr2-2_0048_translocate_2 → PAS_chr2-2_0048_translocate_3 | cytoplasm | - | - | -
PAS_chr2-2_0053_folding_c: PAS_chr2-2_0053 folding into c | PAS_chr2-2_0053_peptide → PAS_chr2-2_0053_folding | cytoplasm | - | - | -
PAS_chr2-2_0053_misfold_c: PAS_chr2-2_0053 Misfolding | PAS_chr2-2_0053_folding → PAS_chr2-2_0053_misfolding | cytoplasm | - | - | -
PAS_chr2-2_0053_degradation_misfolding_c: PAS_chr2-2_0053 Misfolding | PAS_chr2-2_0053_misfolding → PAS_chr2-2_0053_subunit | cytoplasm | - | - | -
r_PAS_chr2-2_0053_subunit_degradation | 326 H2O + 326 ATP + PAS_chr2-2_0053_subunit → 326 H+ + 326 Phosphate + 10 L-Glutamine + 19 L-Glutamate + 326 ADP + 5 L-Methionine + 19 L-Serine + 9 L-Alanine + 21 L-Aspartate + 19 Glycine + 10 L-Asparagine + 12 L-Arginine + 3 L-Tryptophan + 17 L-Phenylalanine + 19 L-Lysine + 9 L-Tyrosine + 16 L-Threonine + 2 L-Cysteine + 23 L-Leucine + 4 L-Histidine + 14 L-Valine + 6 L-Proline + 15 L-Isoleucine | cytoplasm | - | - | -
PAS_chr2-2_0059_folding_c: PAS_chr2-2_0059 folding into c | PAS_chr2-2_0059_peptide → PAS_chr2-2_0059_folding | cytoplasm | - | - | -
PAS_chr2-2_0059_misfold_c: PAS_chr2-2_0059 Misfolding | PAS_chr2-2_0059_folding → PAS_chr2-2_0059_misfolding | cytoplasm | - | - | -
PAS_chr2-2_0059_degradation_misfolding_c: PAS_chr2-2_0059 Misfolding | PAS_chr2-2_0059_misfolding → PAS_chr2-2_0059_subunit | cytoplasm | - | - | -
r_PAS_chr2-2_0059_subunit_degradation | 197 H2O + 197 ATP + PAS_chr2-2_0059_subunit → 197 H+ + 197 Phosphate + 3 L-Glutamine + 11 L-Glutamate + 197 ADP + 4 L-Methionine + 11 L-Serine + 11 L-Alanine + 8 L-Aspartate + 12 Glycine + 5 L-Asparagine + 7 L-Arginine + 4 L-Tryptophan + 6 L-Phenylalanine + 11 L-Lysine + 5 L-Tyrosine + 8 L-Threonine + 18 L-Leucine + 2 L-Histidine + 11 L-Valine + 8 L-Proline + 8 L-Isoleucine | cytoplasm | - | - | -
PAS_chr2-2_0060_folding_c: PAS_chr2-2_0060 folding into c | PAS_chr2-2_0060_peptide → PAS_chr2-2_0060_folding | cytoplasm | - | - | -
PAS_chr2-2_0060_misfold_c: PAS_chr2-2_0060 Misfolding | PAS_chr2-2_0060_folding → PAS_chr2-2_0060_misfolding | cytoplasm | - | - | -
PAS_chr2-2_0060_degradation_misfolding_c: PAS_chr2-2_0060 Misfolding | PAS_chr2-2_0060_misfolding → PAS_chr2-2_0060_subunit | cytoplasm | - | - | -
r_PAS_chr2-2_0060_subunit_degradation | 1003 H2O + 1003 ATP + PAS_chr2-2_0060_subunit → 1003 H+ + 1003 Phosphate + 27 L-Glutamine + 67 L-Glutamate + 1003 ADP + 14 L-Methionine + 67 L-Serine + 38 L-Alanine + 52 L-Aspartate + 40 Glycine + 39 L-Asparagine + 53 L-Arginine + 6 L-Tryptophan + 32 L-Phenylalanine + 52 L-Lysine + 26 L-Tyrosine + 44 L-Threonine + 4 L-Cysteine + 67 L-Leucine + 15 L-Histidine + 49 L-Valine + 41 L-Proline + 40 L-Isoleucine | cytoplasm | - | - | -
PAS_chr2-2_0063_Post_translation_PSTA_sec_RAC_complex | PAS_chr2-2_0063_peptide → PAS_chr2-2_0063_translocate_1 | cytoplasm | - | - | -
PAS_chr2-2_0063_Post_translation_PSTA_sec_Ssa1_Ydj1_Snl1_complex | H2O + ATP + PAS_chr2-2_0063_translocate_1 → H+ + Phosphate + ADP + PAS_chr2-2_0063_translocate_2 | cytoplasm | - | - | -
PAS_chr2-2_0063_Post_translation_PSTA_sec_SEC61SEC63C_complex | PAS_chr2-2_0063_translocate_2 → PAS_chr2-2_0063_translocate_3 | cytoplasm | - | - | -
PAS_chr2-2_0065_Post_translation_PSTA_sec_RAC_complex | PAS_chr2-2_0065_peptide → PAS_chr2-2_0065_translocate_1 | cytoplasm | - | - | -
PAS_chr2-2_0065_Post_translation_PSTA_sec_Ssa1_Ydj1_Snl1_complex | H2O + ATP + PAS_chr2-2_0065_translocate_1 → H+ + Phosphate + ADP + PAS_chr2-2_0065_translocate_2 | cytoplasm | - | - | -
PAS_chr2-2_0065_Post_translation_PSTA_sec_SEC61SEC63C_complex | PAS_chr2-2_0065_translocate_2 → PAS_chr2-2_0065_translocate_3 | cytoplasm | - | - | -
PAS_chr2-2_0070_folding_c: PAS_chr2-2_0070 folding into c | PAS_chr2-2_0070_peptide → PAS_chr2-2_0070_folding | cytoplasm | - | - | -
PAS_chr2-2_0070_misfold_c: PAS_chr2-2_0070 Misfolding | PAS_chr2-2_0070_folding → PAS_chr2-2_0070_misfolding | cytoplasm | - | - | -